Glycolysis / Gluconeogenesis in an organism or community that the file does not name
Subsystem of bin19.mdl (vicru93/Community-scale-metabolic-modelling-in-AD), a genome-scale metabolic model of an organism or community that the file does not name. It holds 14 reactions and 36 genes.
The model file names no subsystems; reactions are grouped by the subsystem or pathway that their identifiers have in BiGG, VMH, KEGG or MetaCyc, so a group may be only a fragment of its pathway.

reaction | equation | compartment | EC | gene rule | PMID
rxn00247_c0: ATP:oxaloacetate carboxy-lyase (transphosphorylating;phosphoenolpyruvate-forming) | ATP + Oxaloacetate -> ADP + CO2 + Phosphoenolpyruvate | cytosol | 4.1.1.49 | bin19.fa_assembly.RAST.CDS.368_mRNA and bin19.fa_assembly.RAST.CDS.368 | -
rxn00781_c0: D-Glyceraldehyde-3-phosphate:NAD+ oxidoreductase(phosphorylating) | NAD + Phosphate + Glyceraldehyde3-phosphate <-> NADH + H+ + 1,3-Bisphospho-D-glycerate | cytosol | 1.2.1.12, 1.2.1.59 | bin19.fa_assembly.RAST.CDS.1432 and bin19.fa_assembly.RAST.CDS.1432_mRNA | -
rxn01100_c0: ATP:3-phospho-D-glycerate 1-phosphotransferase | ATP + 3-Phosphoglycerate <-> ADP + 1,3-Bisphospho-D-glycerate | cytosol | 2.7.2.3 | bin19.fa_assembly.RAST.CDS.221_mRNA and bin19.fa_assembly.RAST.CDS.221 | -
rxn00747_c0: D-glyceraldehyde-3-phosphate aldose-ketose-isomerase | Glyceraldehyde3-phosphate <-> Glycerone-phosphate | cytosol | 5.3.1.1 | bin19.fa_assembly.RAST.CDS.682_mRNA and bin19.fa_assembly.RAST.CDS.682 | -
rxn01106_c0: 2-Phospho-D-glycerate 2,3-phosphomutase | 2-Phospho-D-glycerate <-> 3-Phosphoglycerate | cytosol | 5.4.2.11, 5.4.2.1, 5.4.2.12 | bin19.fa_assembly.RAST.CDS.241_mRNA and bin19.fa_assembly.RAST.CDS.241 | -
rxn00543_c0: Ethanol:NAD+ oxidoreductase | NAD + Ethanol <-> NADH + H+ + Acetaldehyde | cytosol | 1.1.1.1, 1.1.1.71 | bin19.fa_assembly.RAST.CDS.195_mRNA and bin19.fa_assembly.RAST.CDS.195 and bin19.fa_assembly.RAST.CDS.771_mRNA and bin19.fa_assembly.RAST.CDS.771 | -
rxn00175_c0: Acetate:CoA ligase (AMP-forming) | ATP + CoA + Acetate -> PPi + AMP + Acetyl-CoA + H+ | cytosol | 6.2.1.1 | bin19.fa_assembly.RAST.CDS.111 and bin19.fa_assembly.RAST.CDS.111_mRNA | -
rxn00704_c0: alpha-D-Glucose 1-phosphate 1,6-phosphomutase | Glucose-1-phosphate <-> D-glucose-6-phosphate | cytosol | 5.4.2.2, 5.4.2.5 | bin19.fa_assembly.RAST.CDS.954 and bin19.fa_assembly.RAST.CDS.954_mRNA and bin19.fa_assembly.RAST.CDS.177_mRNA and bin19.fa_assembly.RAST.CDS.177 | -
rxn00558_c0: D-glucose-6-phosphate aldose-ketose-isomerase | D-glucose-6-phosphate <-> D-fructose-6-phosphate | cytosol | 5.3.1.9 | bin19.fa_assembly.RAST.CDS.188_mRNA and bin19.fa_assembly.RAST.CDS.188 | -
rxn01171_c0: D-glucose 1-epimerase | D-Glucose <-> beta-D-Glucose | cytosol | 5.1.3.3 | bin19.fa_assembly.RAST.CDS.354 and bin19.fa_assembly.RAST.CDS.354_mRNA and bin19.fa_assembly.RAST.CDS.352_mRNA and bin19.fa_assembly.RAST.CDS.352 | -
rxn13974_c0: pyruvate:ferredoxin 2-oxidoreductase (CoA-acetylating) | CoA + Pyruvate + 2 Oxidizedferredoxin -> CO2 + Acetyl-CoA + H+ + 2 Reducedferredoxin | cytosol | 1.2.7.1, 1.2.7.- | (bin19.fa_assembly.RAST.CDS.789 and bin19.fa_assembly.RAST.CDS.35) or bin19.fa_assembly.RAST.CDS.788 or (bin19.fa_assembly.RAST.CDS.789 and bin19.fa_assembly.RAST.CDS.35 and bin19.fa_assembly.RAST.CDS.472) | -
rxn20583_c0: phosphoglucose mutase | Glucose-1-phosphate <-> 6-O-phosphonato-alpha-D-glucopyranose | cytosol | 5.4.2.2 | bin19.fa_assembly.RAST.CDS.954 and bin19.fa_assembly.RAST.CDS.954_mRNA and bin19.fa_assembly.RAST.CDS.177_mRNA and bin19.fa_assembly.RAST.CDS.177 | -
rxn00011_c0: pyruvate:thiamin diphosphate acetaldehydetransferase (decarboxylating) | Pyruvate + TPP + H+ -> CO2 + 2-Hydroxyethyl-ThPP | cytosol | 1.2.4.1, 4.1.1.1, 2.2.1.6 | (bin19.fa_assembly.RAST.CDS.895 and bin19.fa_assembly.RAST.CDS.895_mRNA) or (bin19.fa_assembly.RAST.CDS.1066_mRNA and bin19.fa_assembly.RAST.CDS.894 and bin19.fa_assembly.RAST.CDS.894_mRNA and bin19.fa_assembly.RAST.CDS.1066) | -
rxn00544_c0: rxn00544 | 2-Hydroxyethyl-ThPP -> TPP + Acetaldehyde | cytosol | 4.1.1.1 | - | -

Genes: bin19.fa_assembly.RAST.CDS.368_mRNA, bin19.fa_assembly.RAST.CDS.368, bin19.fa_assembly.RAST.CDS.1432, bin19.fa_assembly.RAST.CDS.1432_mRNA, bin19.fa_assembly.RAST.CDS.682_mRNA, bin19.fa_assembly.RAST.CDS.682, bin19.fa_assembly.RAST.CDS.221_mRNA, bin19.fa_assembly.RAST.CDS.221, bin19.fa_assembly.RAST.CDS.241_mRNA, bin19.fa_assembly.RAST.CDS.241, bin19.fa_assembly.RAST.CDS.195_mRNA, bin19.fa_assembly.RAST.CDS.195, bin19.fa_assembly.RAST.CDS.771_mRNA, bin19.fa_assembly.RAST.CDS.771, bin19.fa_assembly.RAST.CDS.895, bin19.fa_assembly.RAST.CDS.895_mRNA, bin19.fa_assembly.RAST.CDS.1066_mRNA, bin19.fa_assembly.RAST.CDS.894, bin19.fa_assembly.RAST.CDS.894_mRNA, bin19.fa_assembly.RAST.CDS.1066, bin19.fa_assembly.RAST.CDS.111, bin19.fa_assembly.RAST.CDS.111_mRNA, bin19.fa_assembly.RAST.CDS.954, bin19.fa_assembly.RAST.CDS.954_mRNA, bin19.fa_assembly.RAST.CDS.177_mRNA, bin19.fa_assembly.RAST.CDS.177, bin19.fa_assembly.RAST.CDS.188_mRNA, bin19.fa_assembly.RAST.CDS.188, bin19.fa_assembly.RAST.CDS.354, bin19.fa_assembly.RAST.CDS.354_mRNA, bin19.fa_assembly.RAST.CDS.352_mRNA, bin19.fa_assembly.RAST.CDS.352, bin19.fa_assembly.RAST.CDS.789, bin19.fa_assembly.RAST.CDS.35, bin19.fa_assembly.RAST.CDS.788, bin19.fa_assembly.RAST.CDS.472